Cardiolipin Biosynthesis CL(i-14:0/i-13:0/i-19:0/i-15:0) (SMP0062211, PW063163)

Organism: Homo sapiens
Category: Disease

Summary
Cardiolipin (CL) is an important component of the inner mitochondrial membrane where it constitutes about 20% of the total lipid composition. It is essential for the optimal function of numerous enzymes that are involved in mitochondrial energy metabolism. (Wikipedia) Cardiolipin biosynthesis occurs mainly in the mitochondria, but there also exists an alternative synthesis route for CDP-diacylglycerol that takes place in the endoplasmic reticulum. This second route may supplement this pathway. All membrane-localized enzymes are coloured dark green in the image. First, dihydroxyacetone phosphate (or glycerone phosphate) from glycolysis is used by the cytosolic enzyme glycerol-3-phosphate dehydrogenase [NAD(+)] to synthesize sn-glycerol 3-phosphate. Second, the mitochondrial outer membrane enzyme glycerol-3-phosphate acyltransferase esterifies an acyl-group to the sn-1 position of sn-glycerol 3-phosphate to form 1-acyl-sn-glycerol 3-phosphate (lysophosphatidic acid or LPA). Third, the enzyme 1-acyl-sn-glycerol-3-phosphate acyltransferase converts LPA into phosphatidic acid (PA or 1,2-diacyl-sn-glycerol 3-phosphate) by esterifying an acyl-group to the sn-2 position of the glycerol backbone. PA is then transferred to the inner mitochondrial membrane to continue cardiolipin synthesis. Fourth, magnesium-dependent phosphatidate cytidylyltransferase catalyzes the conversion of PA into CDP-diacylglycerol. Fifth, CDP-diacylglycerol--glycerol-3-phosphate 3-phosphatidyltransferase synthesizes phosphatidylglycerophosphate (PGP). Sixth, phosphatidylglycerophosphatase and protein-tyrosine phosphatase dephosphorylates PGP to form phosphatidylglycerol (PG). Last, cardiolipin synthase catalyzes the synthesis of cardiolipin by transferring a phosphatidyl group from a second CDP-diacylglycerol to PG. It requires a divalent metal cation cofactor. Newly synthesized cardiolipins undergo remodeling, a process carried out by the enzyme tafazzin. A mutated tafazzin gene disrupts this post-synthetic remodeling and causes Barth syndrome (BTHS), an X-linked human disease (PMID: 16973164). BTHS patients seem to lack acyl specificity and consequently, many potential cardiolipin species can exist (PMID: 16226238).

Steps
1. NADH + Dihydroxyacetone phosphate + Hydrogen Ion => NAD + Glycerol 3-phosphate; catalysed by Glycerol-3-phosphate dehydrogenase [NAD(+)], cytoplasmic (GPD1)
2. Isotetradecanoyl-CoA + Glycerol 3-phosphate => Coenzyme A + LPA(i-14:0/0:0); catalysed by Glycerol-3-phosphate acyltransferase 1, mitochondrial (GPAM)
3. LPA(i-14:0/0:0) + Isotridecanoyl-CoA => PA(i-14:0/i-13:0) + Coenzyme A; catalysed by 1-acyl-sn-glycerol-3-phosphate acyltransferase epsilon (AGPAT5)
4. PA(i-14:0/i-13:0) + Cytidine triphosphate => CDP-DG(i-14:0/i-13:0) + Pyrophosphate; catalysed by Phosphatidate cytidylyltransferase 2 (CDS2); EC 2.7.7.41
5. CDP-DG(i-14:0/i-13:0) + Glycerol 3-phosphate => Cytidine monophosphate + PGP(i-14:0/i-13:0); catalysed by CDP-diacylglycerol--glycerol-3-phosphate 3-phosphatidyltransferase, mitochondrial (PGS1); EC 2.7.8.5
6. Water + PGP(i-14:0/i-13:0) => PG(i-14:0/i-13:0) + Phosphate; catalysed by Phosphatidylglycerophosphatase and protein-tyrosine phosphatase 1 (PTPMT1)
7. PG(i-14:0/i-13:0) + CDP-DG(i-19:0/i-15:0) => CL(i-14:0/i-13:0/i-19:0/i-15:0) + Cytidine monophosphate; catalysed by Cardiolipin synthase (CRLS1)

Linked pathways
Glycolysis via Dihydroxyacetone phosphate

Proteins
Phosphatidate cytidylyltransferase 2 (CDS2, O95674); Cardiolipin synthase (CRLS1, Q9UJA2); CDP-diacylglycerol--glycerol-3-phosphate 3-phosphatidyltransferase, mitochondrial (PGS1, Q32NB8); Glycerol-3-phosphate acyltransferase 1, mitochondrial (GPAM, Q9HCL2); Glycerol-3-phosphate dehydrogenase [NAD(+)], cytoplasmic (GPD1, P21695); Phosphatidylglycerophosphatase and protein-tyrosine phosphatase 1 (PTPMT1, Q8WUK0); 1-acyl-sn-glycerol-3-phosphate acyltransferase epsilon (AGPAT5, Q9NUQ2)

Metabolites
CDP-DG(i-14:0/i-13:0); CDP-DG(i-19:0/i-15:0); CL(i-14:0/i-13:0/i-19:0/i-15:0); Coenzyme A; Cytidine monophosphate; Cytidine triphosphate; Dihydroxyacetone phosphate; Glycerol 3-phosphate; Hydrogen Ion; Isotetradecanoyl-CoA; Isotridecanoyl-CoA; LPA(i-14:0/0:0); NAD; NADH; PA(i-14:0/i-13:0); PG(i-14:0/i-13:0); PGP(i-14:0/i-13:0); Phosphate; Pyrophosphate; Water

References
PMID 16678169, PMID 21173190, PMID 22409430, PMID 18238778, PMID 16460752, PMID 24549054, PMID 7772607, PMID 14702039, PMID 17974005